Metabolic pathways - Tigriopus californicus (tidepool copepod) (part 4 of 8)
KEGG pathway tcf01100
Organism: Tigriopus californicus (tidepool copepod) (Eukaryotes > Animals > other Arthropods > Crustaceans)
Derived from the reference map by orthology, which does not show that the pathway is active here.
Only part of this genome's gene assignments is listed here.

O-glycan biosynthesis, mucin type core (module M00056, partly present):
3. Thomsen-Friedenreich antigen <=> (Gal)1 (GalNAc)1 (GlcNAc)1 (Ser/Thr)1. UDP-N-acetyl-D-glucosamine + Thomsen-Friedenreich antigen <=> UDP + G00025 (R05912, EC 2.4.1.102). Catalysed by N-acetylglucosaminyltransferase 3, mucin type: 131877607.
4. From the product of step 1: Tn antigen <=> (GalNAc)1 (GlcNAc)1 (Ser/Thr)1. Reaction R05909.
5. (GalNAc)1 (GlcNAc)1 (Ser/Thr)1 <=> (GalNAc)1 (GlcNAc)2 (Ser/Thr)1. UDP-N-acetyl-D-glucosamine + G00028 <=> UDP + G00029 (R05915, EC 2.4.1.148). Catalysed by N-acetylglucosaminyltransferase 3, mucin type: 131877607.
6. From the product of step 1: Tn antigen <=> (GalNAc)1 (GlcNAc)1 (Ser/Thr)1. Reaction R05910.

Fatty acid biosynthesis, initiation (module M00082, partly present):
1. Acetyl-CoA <=> Malonyl-CoA. ATP + Acetyl-CoA + HCO3- <=> ADP + Orthophosphate + Malonyl-CoA (R00742, EC 6.4.1.2). Catalysed by acetyl-CoA carboxylase / biotin carboxylase 1: ACC (131889781).
2. Malonyl-CoA <=> Malonyl-[acyl-carrier protein]. Malonyl-CoA + Acyl-carrier protein <=> CoA + Malonyl-[acyl-carrier protein] (R01626, EC 2.3.1.39). Catalysed by [acyl-carrier-protein] S-malonyltransferase: beg (131887719).
3. From the substrate of step 1: Acetyl-CoA <=> Acetyl-[acyl-carrier protein]. Reaction R01624.
4. Acetyl-[acyl-carrier protein] + Malonyl-[acyl-carrier protein] <=> Acetoacetyl-[acp]. Acetyl-[acyl-carrier protein] + Malonyl-[acyl-carrier protein] <=> Acetoacetyl-[acp] + CO2 + Acyl-carrier protein (R04355, EC 2.3.1.179). Catalysed by 3-oxoacyl-[acyl-carrier-protein] synthase II: 131892828.

Inositol phosphate metabolism, Ins(1,3,4)P3 => phytate (module M00132, partly present):
1. 1D-myo-Inositol 1,3,4-trisphosphate <=> 1D-myo-Inositol 1,3,4,6-tetrakisphosphate. Reaction R03429.
2. 1D-myo-Inositol 1,3,4,6-tetrakisphosphate <=> 1D-myo-Inositol 1,3,4,5,6-pentakisphosphate. ATP + 1D-myo-Inositol 1,3,4,6-tetrakisphosphate <=> ADP + 1D-myo-Inositol 1,3,4,5,6-pentakisphosphate (R03478, EC 2.7.1.140). Catalysed by inositol-polyphosphate multikinase: 131880057.
3. 1D-myo-Inositol 1,3,4,5,6-pentakisphosphate <=> Phytic acid. Phytic acid + ADP <=> 1D-myo-Inositol 1,3,4,5,6-pentakisphosphate + ATP (R05202, EC 2.7.1.158). Catalysed by inositol-pentakisphosphate 2-kinase: Ipk1 (131888939).

Melatonin biosynthesis, animals, tryptophan => serotonin => melatonin (module M00037, partly present):
1. L-Tryptophan <=> 5-Hydroxy-L-tryptophan. Tetrahydrobiopterin + L-Tryptophan + Oxygen <=> 5-Hydroxy-L-tryptophan + Dihydrobiopterin + H2O (R01814, EC 1.14.16.4). Catalysed by tryptophan 5-monooxygenase: 131877746.
2. 5-Hydroxy-L-tryptophan <=> Serotonin. 5-Hydroxy-L-tryptophan <=> Serotonin + CO2 (R02701, EC 4.1.1.28). Catalysed by aromatic-L-amino-acid/L-tryptophan decarboxylase: 131879235, 131890806.
3. Serotonin <=> N-Acetylserotonin. Reaction R02911.
4. N-Acetylserotonin <=> Melatonin. Reaction R03130.

Glutathione biosynthesis, glutamate => glutathione (module M00118, partly present):
1. L-Glutamate <=> gamma-L-Glutamyl-L-cysteine. ATP + L-Glutamate + L-Cysteine <=> ADP + Orthophosphate + gamma-L-Glutamyl-L-cysteine (R00894, EC 6.3.2.2). Catalysed by glutamate---cysteine ligase regulatory subunit: Gclm (131879723).
2. gamma-L-Glutamyl-L-cysteine <=> Glutathione. ATP + gamma-L-Glutamyl-L-cysteine + Glycine <=> ADP + Orthophosphate + Glutathione (R00497, EC 6.3.2.3). Catalysed by glutathione synthase: 131882168.

Sulfoglycolipids biosynthesis, ceramide/1-alkyl-2-acylglycerol => sulfatide/seminolipid (module M00067, partly present):
1. N-Acylsphingosine <=> Galactosylceramide. Reaction R01500.
2. Galactosylceramide <=> Sulfatide. 3'-Phosphoadenylyl sulfate + Galactosylceramide <=> Adenosine 3',5'-bisphosphate + Sulfatide (R04017, EC 2.8.2.11). Catalysed by galactosylceramide sulfotransferase: 131877964, 131884666, 131886374, 131887262, 131890172.
3. New starting compound: 1-Alkyl-2-acylglycerol <=> Galactosyl-1-alkyl-2-acylglycerol. Reaction R10804.
4. Galactosyl-1-alkyl-2-acylglycerol <=> Seminolipid. 3'-Phosphoadenylyl sulfate + Galactosyl-1-alkyl-2-acylglycerol <=> Adenosine 3',5'-bisphosphate + Seminolipid (R10805, EC 2.8.2.11). Catalysed by galactosylceramide sulfotransferase: 131877964, 131884666, 131886374, 131887262, 131890172.

Phosphatidylcholine (PC) biosynthesis, choline => PC (module M00090, partly present):
1. Choline <=> Choline phosphate. ATP + Choline <=> ADP + Choline phosphate (R01021, EC 2.7.1.32). Catalysed by choline/ethanolamine kinase: 131878658.
2. Choline phosphate <=> CDP-choline. CTP + Choline phosphate <=> Diphosphate + CDP-choline (R01890, EC 2.7.7.15). Catalysed by choline-phosphate cytidylyltransferase: Pcyt2 (131888098).
3. CDP-choline <=> Phosphatidylcholine. Reaction R01321.

Phosphatidylethanolamine (PE) biosynthesis, PA => PS => PE (module M00093, partly present):
1. Phosphatidate <=> CDP-diacylglycerol. CTP + Phosphatidate <=> Diphosphate + CDP-diacylglycerol (R01799, EC 2.7.7.41). Catalysed by phosphatidate cytidylyltransferase: Cds (131891436), 131892049.
2. CDP-diacylglycerol <=> Phosphatidylserine. Reaction R01800.
3. Phosphatidylserine <=> Phosphatidylethanolamine. Phosphatidylserine <=> Phosphatidylethanolamine + CO2 (R02055, EC 4.1.1.65). Catalysed by phosphatidylserine decarboxylase: 131885939.

GPI-anchor remodeling (module M00983, partly present):
1. C22970 <=> C22971. Reaction R13398.
2. C22971 <=> C22963. C22971 + H2O <=> C22963 + Ethanolamine phosphate (R13399, EC 3.1.-.-). Catalysed by ethanolamine phosphate phosphodiesterase: PGAP5 (131880078).
3. C22963 <=> C22964. C22963 + H2O <=> C22964 + Unsaturated fatty acid (R13394, EC 3.1.1.-). Catalysed by post-GPI attachment to proteins factor 3: PGAP3 (131886550).
4. C22964 <=> C22965. Reaction R13396.

Molting hormone biosynthesis, insects, 2,22,25-trideoxyecdysone => ecdysone => 20-hydroxyecdysone (module M01013, partly present):
1. 2,22,25-Trideoxyecdysone <=> 2,22-Dideoxyecdysone. Reaction R08133.
2. 2,22-Dideoxyecdysone <=> 2-Deoxyecdysone. 2,22-Dideoxyecdysone + Oxygen + 2 Reduced adrenal ferredoxin + 2 H+ <=> 2-Deoxyecdysone + 2 Oxidized adrenal ferredoxin + H2O (R08134, EC 1.14.15.44). Catalysed by 3-dehydro-2,22-dideoxyecdysone 22-hydroxylase: 131893440.
3. 2-Deoxyecdysone <=> Ecdysone (R08135, EC 1.14.-.-). Catalysed by ecdysteroid 2-hydroxylase: 131877098.
4. Ecdysone <=> 20-Hydroxyecdysone. Ecdysone + Reduced acceptor + Oxygen <=> 20-Hydroxyecdysone + Acceptor + H2O (R02374, EC 1.14.99.22). Catalysed by ecdysone 20-monooxygenase: 131890996.

UDP-GlcA biosynthesis, myo-inositol => GlcA => UDP-GlcA (module M00994, partly present):
1. myo-Inositol <=> D-Glucuronate. myo-Inositol + Oxygen <=> D-Glucuronate + H2O (R01184, EC 1.13.99.1). Catalysed by inositol oxygenase: 131886675.
2. D-Glucuronate <=> D-Glucuronate 1-phosphate. ATP + D-Glucuronate <=> ADP + D-Glucuronate 1-phosphate (R01476, EC 2.7.1.43). Catalysed by glucuronokinase: 131882019.
3. D-Glucuronate 1-phosphate <=> UDP-glucuronate. Reaction R01381.

Further reactions:
But-2-enoyl-[acyl-carrier protein] <=> Butyryl-[acp]. Butyryl-[acp] + NADP+ <=> But-2-enoyl-[acyl-carrier protein] + NADPH + H+ (R04430, EC 1.3.1.-). Catalysed by mitochondrial enoyl-[acyl-carrier protein] reductase / trans-2-enoyl-CoA reductase: 131880272.
Butyryl-[acp] + Malonyl-[acyl-carrier protein] <=> 3-Oxohexanoyl-[acp]. Butyryl-[acp] + Malonyl-[acyl-carrier protein] <=> 3-Oxohexanoyl-[acp] + CO2 + Acyl-carrier protein (R04952, EC 2.3.1.179). Catalysed by 3-oxoacyl-[acyl-carrier-protein] synthase II: 131892828.
trans-Hex-2-enoyl-[acp] <=> Hexanoyl-[acp]. Hexanoyl-[acp] + NADP+ <=> trans-Hex-2-enoyl-[acp] + NADPH + H+ (R04956, EC 1.3.1.-). Catalysed by mitochondrial enoyl-[acyl-carrier protein] reductase / trans-2-enoyl-CoA reductase: 131880272.
Hexanoyl-[acp] + Malonyl-[acyl-carrier protein] <=> 3-Oxooctanoyl-[acp]. Hexanoyl-[acp] + Malonyl-[acyl-carrier protein] <=> 3-Oxooctanoyl-[acp] + CO2 + Acyl-carrier protein (R04957, EC 2.3.1.179). Catalysed by 3-oxoacyl-[acyl-carrier-protein] synthase II: 131892828.
trans-Oct-2-enoyl-[acp] <=> Octanoyl-[acp]. Octanoyl-[acp] + NADP+ <=> trans-Oct-2-enoyl-[acp] + NADPH + H+ (R04959, EC 1.3.1.-). Catalysed by mitochondrial enoyl-[acyl-carrier protein] reductase / trans-2-enoyl-CoA reductase: 131880272.
Octanoyl-[acp] + Malonyl-[acyl-carrier protein] <=> 3-Oxodecanoyl-[acp]. Octanoyl-[acp] + Malonyl-[acyl-carrier protein] <=> 3-Oxodecanoyl-[acp] + CO2 + Acyl-carrier protein (R04960, EC 2.3.1.179). Catalysed by 3-oxoacyl-[acyl-carrier-protein] synthase II: 131892828.
trans-Dec-2-enoyl-[acp] <=> Decanoyl-[acp]. Decanoyl-[acp] + NADP+ <=> trans-Dec-2-enoyl-[acp] + NADPH + H+ (R04962, EC 1.3.1.-). Catalysed by mitochondrial enoyl-[acyl-carrier protein] reductase / trans-2-enoyl-CoA reductase: 131880272.
Decanoyl-[acp] + Malonyl-[acyl-carrier protein] <=> 3-Oxododecanoyl-[acp]. Decanoyl-[acp] + Malonyl-[acyl-carrier protein] <=> 3-Oxododecanoyl-[acp] + CO2 + Acyl-carrier protein (R04963, EC 2.3.1.179). Catalysed by 3-oxoacyl-[acyl-carrier-protein] synthase II: 131892828.
trans-Dodec-2-enoyl-[acp] <=> Dodecanoyl-[acyl-carrier protein]. Dodecanoyl-[acyl-carrier protein] + NADP+ <=> trans-Dodec-2-enoyl-[acp] + NADPH + H+ (R04725, EC 1.3.1.-). Catalysed by mitochondrial enoyl-[acyl-carrier protein] reductase / trans-2-enoyl-CoA reductase: 131880272.
Dodecanoyl-[acyl-carrier protein] + Malonyl-[acyl-carrier protein] <=> 3-Oxotetradecanoyl-[acp]. Dodecanoyl-[acyl-carrier protein] + Malonyl-[acyl-carrier protein] <=> 3-Oxotetradecanoyl-[acp] + CO2 + Acyl-carrier protein (R04726, EC 2.3.1.179). Catalysed by 3-oxoacyl-[acyl-carrier-protein] synthase II: 131892828.
trans-Tetradec-2-enoyl-[acp] <=> Tetradecanoyl-[acp]. Tetradecanoyl-[acp] + NADP+ <=> trans-Tetradec-2-enoyl-[acp] + NADPH + H+ (R04967, EC 1.3.1.-). Catalysed by mitochondrial enoyl-[acyl-carrier protein] reductase / trans-2-enoyl-CoA reductase: 131880272.
Tetradecanoyl-[acp] + Malonyl-[acyl-carrier protein] <=> 3-Oxohexadecanoyl-[acp]. Tetradecanoyl-[acp] + Malonyl-[acyl-carrier protein] <=> 3-Oxohexadecanoyl-[acp] + CO2 + Acyl-carrier protein (R04968, EC 2.3.1.179). Catalysed by 3-oxoacyl-[acyl-carrier-protein] synthase II: 131892828.
trans-Hexadec-2-enoyl-[acp] <=> Hexadecanoyl-[acp]. Hexadecanoyl-[acp] + NADP+ <=> trans-Hexadec-2-enoyl-[acp] + NADPH + H+ (R04970, EC 1.3.1.-). Catalysed by mitochondrial enoyl-[acyl-carrier protein] reductase / trans-2-enoyl-CoA reductase: 131880272.
(25R)-3alpha,7alpha,12alpha-Trihydroxy-5beta-cholestan-26-oyl-CoA <=> (25S)-3alpha,7alpha,12alpha-Trihydroxy-5beta-cholestan-26-oyl-CoA (R08734, EC 5.1.99.4). Catalysed by alpha-methylacyl-CoA racemase: Amacr (131893608).
(25R)-3alpha,7alpha-Dihydroxy-5beta-cholestanoyl-CoA <=> (25S)-3alpha,7alpha-Dihydroxy-5beta-cholestanoyl-CoA (R08739, EC 5.1.99.4). Catalysed by alpha-methylacyl-CoA racemase: Amacr.
Delta7-Avenasterol <=> 5-Dehydroavenasterol. Delta7-Avenasterol + 2 Ferrocytochrome b5 + Oxygen + 2 H+ <=> 5-Dehydroavenasterol + 2 Ferricytochrome b5 + 2 H2O (R07486, EC 1.14.19.20). Catalysed by Delta7-sterol 5-desaturase: 131889752.
5-Dehydroavenasterol <=> Isofucosterol (R07487, EC 1.3.1.21). Catalysed by 7-dehydrocholesterol reductase: 131881295.
Isofucosterol <=> beta-Sitosterol. Isofucosterol + NADPH + H+ <=> beta-Sitosterol + NADP+ (R07488, EC 1.3.1.-). Catalysed by Delta24-sterol reductase: 131880018, 131880020, 131882129.
Episterol <=> 5-Dehydroepisterol. Episterol + 2 Ferrocytochrome b5 + Oxygen + 2 H+ <=> 5-Dehydroepisterol + 2 Ferricytochrome b5 + 2 H2O (R07491, EC 1.14.19.20). Catalysed by Delta7-sterol 5-desaturase: 131889752.
5-Dehydroepisterol <=> 24-Methylenecholesterol (R07492, EC 1.3.1.21). Catalysed by 7-dehydrocholesterol reductase: 131881295.
24-Methylenecholesterol <=> Campesterol. 24-Methylenecholesterol + NADPH + H+ <=> Campesterol + NADP+ (R07493, EC 1.3.1.-). Catalysed by Delta24-sterol reductase: 131880018, 131880020, 131882129.
(3S)-Citramalyl-CoA <=> Acetyl-CoA + Pyruvate (R00237, EC 4.1.3.25). Catalysed by (S)-citramalyl-CoA lyase: 131888182.
4,4-Dimethyl-5alpha-cholesta-8,14,24-trien-3beta-ol <=> 14-Demethyllanosterol. 14-Demethyllanosterol + NADP+ <=> 4,4-Dimethyl-5alpha-cholesta-8,14,24-trien-3beta-ol + NADPH + H+ (R05639, EC 1.3.1.70). Catalysed by Delta14-sterol reductase (lamin-B receptor): 131889881.
Zymosterol <=> 5alpha-Cholest-8-en-3beta-ol. Zymosterol + NADPH + H+ <=> 5alpha-Cholest-8-en-3beta-ol + NADP+ (R07498, EC 1.3.1.72). Catalysed by Delta24-sterol reductase: 131880018, 131880020, 131882129.
Lathosterol <=> 7-Dehydrocholesterol. Lathosterol + 2 Ferrocytochrome b5 + Oxygen + 2 H+ <=> 7-Dehydrocholesterol + 2 Ferricytochrome b5 + 2 H2O (R07215, EC 1.14.19.20). Catalysed by Delta7-sterol 5-desaturase: 131889752.
7-Dehydrocholesterol <=> Cholesterol. Cholesterol + NAD+ <=> 7-Dehydrocholesterol + NADH + H+ (R01451, EC 1.3.1.21). Catalysed by 7-dehydrocholesterol reductase: 131881295.
7-Dehydrocholesterol <=> Cholesterol. Cholesterol + NADP+ <=> 7-Dehydrocholesterol + NADPH + H+ (R01456, EC 1.3.1.21). Catalysed by 7-dehydrocholesterol reductase: 131881295.
OPC8-CoA <=> trans-2-Enoyl-OPC8-CoA. OPC8-CoA + FAD <=> trans-2-Enoyl-OPC8-CoA + FADH2 (R07888, EC 1.3.3.6). Catalysed by acyl-CoA oxidase: 131878999, ACOX1, 131886860, 131887642.
OPC6-CoA <=> trans-2-Enoyl-OPC6-CoA. OPC6-CoA + FAD <=> trans-2-Enoyl-OPC6-CoA + FADH2 (R07892, EC 1.3.3.6). Catalysed by acyl-CoA oxidase: 131878999, ACOX1, 131886860, 131887642.
OPC4-CoA <=> trans-2-Enoyl-OPC4-CoA. OPC4-CoA + FAD <=> trans-2-Enoyl-OPC4-CoA + FADH2 (R07896, EC 1.3.3.6). Catalysed by acyl-CoA oxidase: 131878999, ACOX1, 131886860, 131887642.
4-Coumarate <=> p-Coumaroyl-CoA. ATP + 4-Coumarate + CoA <=> AMP + Diphosphate + p-Coumaroyl-CoA (R01616, EC 6.2.1.12). Catalysed by 4-coumarate--CoA ligase: 131888542.
4-Hydroxycinnamyl aldehyde <=> 4-Coumaryl alcohol. 4-Hydroxycinnamyl aldehyde + NADPH + H+ <=> 4-Coumaryl alcohol + NADP+ (R07437, EC 1.1.1.195). Catalysed by cinnamyl-alcohol dehydrogenase: 131882096.
Coniferyl aldehyde <=> Coniferyl alcohol. Coniferyl alcohol + NADP+ <=> Coniferyl aldehyde + NADPH + H+ (R02593, EC 1.1.1.195). Catalysed by cinnamyl-alcohol dehydrogenase: 131882096.
Sinapoyl aldehyde <=> Sinapyl alcohol. Sinapyl alcohol + NADP+ <=> Sinapoyl aldehyde + NADPH + H+ (R03918, EC 1.1.1.195). Catalysed by cinnamyl-alcohol dehydrogenase: 131882096.
Pyruvate <=> Oxaloacetate. ATP + Pyruvate + HCO3- <=> ADP + Orthophosphate + Oxaloacetate (R00344, EC 6.4.1.1). Catalysed by pyruvate carboxylase: PCB (131884131).
Citrate <=> Acetyl-CoA. ATP + Citrate + CoA <=> ADP + Orthophosphate + Acetyl-CoA + Oxaloacetate (R00352, EC 2.3.3.8). Catalysed by ATP citrate (pro-S)-lyase: ATPCL (131882727).
(2S)-Ethylmalonyl-CoA <=> (2R)-Ethylmalonyl-CoA (R09979, EC 5.1.99.1). Catalysed by methylmalonyl-CoA/ethylmalonyl-CoA epimerase: 131878246.
Oxaloacetate + Acetyl-CoA <=> Citrate. Citrate + CoA <=> Acetyl-CoA + H2O + Oxaloacetate (R00351, EC 2.3.3.1). Catalysed by citrate synthase: kdn (131882486).
D-Erythrose 4-phosphate + Glycerone phosphate <=> Sedoheptulose 1,7-bisphosphate. Sedoheptulose 1,7-bisphosphate <=> Glycerone phosphate + D-Erythrose 4-phosphate (R01829, EC 4.1.2.13). Catalysed by fructose-bisphosphate aldolase, class I: 131881059, Ald1; fructose-bisphosphate aldolase, class II: 131880024.
7,8-Dihydroneopterin 3'-triphosphate <=> 7,8-Dihydroneopterin. 7,8-Dihydroneopterin 3'-triphosphate + 3 H2O <=> 7,8-Dihydroneopterin + 3 Orthophosphate (R04620, EC 3.1.3.1). Catalysed by alkaline phosphatase: 131879170, 131882229.
Dihydropteroate <=> Dihydrofolate. ATP + Dihydropteroate + L-Glutamate <=> ADP + Orthophosphate + Dihydrofolate (R02237, EC 6.3.2.17). Catalysed by folylpolyglutamate synthase: 131880284.
S-Adenosyl-L-methionine <=> S-Adenosylmethioninamine. S-Adenosyl-L-methionine + H+ <=> S-Adenosylmethioninamine + CO2 (R00178, EC 4.1.1.50). Catalysed by S-adenosylmethionine decarboxylase: SamDC (131881148).
5'-Methylthioadenosine <=> S-Methyl-5-thio-D-ribose 1-phosphate. 5'-Methylthioadenosine + Orthophosphate <=> Adenine + S-Methyl-5-thio-D-ribose 1-phosphate (R01402, EC 2.4.2.28). Catalysed by 5'-methylthioadenosine phosphorylase: 131893210.
S-Methyl-5-thio-D-ribose 1-phosphate <=> S-Methyl-5-thio-D-ribulose 1-phosphate (R04420, EC 5.3.1.23). Catalysed by methylthioribose-1-phosphate isomerase: 131889870.
S-Methyl-5-thio-D-ribulose 1-phosphate <=> 2,3-Diketo-5-methylthiopentyl-1-phosphate. S-Methyl-5-thio-D-ribulose 1-phosphate <=> 2,3-Diketo-5-methylthiopentyl-1-phosphate + H2O (R07392, EC 4.2.1.109). Catalysed by methylthioribulose-1-phosphate dehydratase: 131877853.
1,2-Dihydroxy-5-(methylthio)pent-1-en-3-one <=> 4-Methylthio-2-oxobutanoic acid. 1,2-Dihydroxy-5-(methylthio)pent-1-en-3-one + Oxygen <=> 4-Methylthio-2-oxobutanoic acid + Formate (R07364, EC 1.13.11.54). Catalysed by 1,2-dihydroxy-3-keto-5-methylthiopentene dioxygenase: Adi1 (131883935).
4-Methylthio-2-oxobutanoic acid <=> L-Methionine. 4-Methylthio-2-oxobutanoic acid + L-Glutamate <=> L-Methionine + 2-Oxoglutarate (R07396, EC 2.6.1.5). Catalysed by tyrosine aminotransferase: Tat.
1-(5'-Phosphoribosyl)-5-amino-4-(N-succinocarboxamide)-imidazole <=> 1-(5'-Phosphoribosyl)-5-amino-4-imidazolecarboxamide. 1-(5'-Phosphoribosyl)-5-amino-4-(N-succinocarboxamide)-imidazole <=> Fumarate + 1-(5'-Phosphoribosyl)-5-amino-4-imidazolecarboxamide (R04559, EC 4.3.2.2). Catalysed by adenylosuccinate lyase: Adsl.
Pyruvate <=> (S)-2-Acetolactate. (S)-2-Acetolactate + CO2 <=> 2 Pyruvate (R00226, EC 2.2.1.6). Catalysed by acetolactate synthase I/II/III large subunit: 131879373.
3-Methyl-2-oxobutanoic acid <=> L-Valine. L-Valine + 2-Oxoglutarate <=> 3-Methyl-2-oxobutanoic acid + L-Glutamate (R01214, EC 2.6.1.42). Catalysed by branched-chain amino acid aminotransferase: Bcat.
2-Oxobutanoate <=> (S)-2-Aceto-2-hydroxybutanoate. Pyruvate + 2-Oxobutanoate <=> (S)-2-Aceto-2-hydroxybutanoate + CO2 (R08648, EC 2.2.1.6). Catalysed by acetolactate synthase I/II/III large subunit: 131879373.
(S)-3-Methyl-2-oxopentanoic acid <=> L-Isoleucine. L-Isoleucine + 2-Oxoglutarate <=> (S)-3-Methyl-2-oxopentanoic acid + L-Glutamate (R02199, EC 2.6.1.42). Catalysed by branched-chain amino acid aminotransferase: Bcat.
(GlcNAc)1 (Man)1 (Ser/Thr)1 <=> O-mannose core M3. G13087 + UDP-N-acetyl-D-galactosamine <=> O-mannose core M3 + UDP (R12292, EC 2.4.1.313). Catalysed by beta-1,3-N-acetylgalactosaminyltransferase 2: 131877588.
(GalNAc)1 (GlcNAc)1 (Man)1 (Rib-ol)2 (Xyl)1 (P)3 (Ser/Thr)1 <=> (GalNAc)1 (GlcA)1 (GlcNAc)1 (Man)1 (Rib-ol)2 (Xyl)1 (P)3 (Ser/Thr)1. G13095 + UDP-D-glucuronate <=> G13096 + UDP (R12296, EC 2.4.1.-). Catalysed by beta-1,4-glucuronyltransferase 1: 131880117.
(GalNAc)1 (GlcA)1 (GlcNAc)1 (Man)1 (Rib-ol)2 (Xyl)1 (P)3 (Ser/Thr)1 <=> (GalNAc)1 (GlcA)1 (GlcNAc)1 (Man)1 (Rib-ol)2 (Xyl)2 (P)3 (Ser/Thr)1. G13096 + UDP-D-xylose <=> G13097 + UDP (R12297, EC 2.4.2.-). Catalysed by glycosyltransferase-like protein LARGE: 131878525.
(GalNAc)1 (GlcA)1 (GlcNAc)1 (Man)1 (Rib-ol)2 (Xyl)2 (P)3 (Ser/Thr)1 <=> (GalNAc)1 (GlcA)2 (GlcNAc)1 (Man)1 (Rib-ol)2 (Xyl)2 (P)3 (Ser/Thr)1. G13097 + UDP-D-glucuronate <=> G13098 + UDP (R12298, EC 2.4.1.-). Catalysed by glycosyltransferase-like protein LARGE: 131878525.
L-Glutamate <=> L-Glutamyl-tRNA(Glu). tRNA(Glu) + L-Glutamate + ATP <=> L-Glutamyl-tRNA(Glu) + Diphosphate + AMP (R05578, EC 6.1.1.17). Catalysed by glutamyl-tRNA synthetase: GluRS-m (131886427); bifunctional glutamyl/prolyl-tRNA synthetase: GluProRS (131889701).
Malonyl-[acp] methyl ester <=> 3-Ketoglutaryl-[acp] methyl ester. Malonyl-[acp] methyl ester + Malonyl-[acyl-carrier protein] <=> 3-Ketoglutaryl-[acp] methyl ester + CO2 + Acyl-carrier protein (R10115, EC 2.3.1.179). Catalysed by 3-oxoacyl-[acyl-carrier-protein] synthase II: 131892828.
Glutaryl-[acp] methyl ester <=> 3-Ketopimeloyl-[acp] methyl ester. Glutaryl-[acp] methyl ester + Malonyl-[acyl-carrier protein] <=> 3-Ketopimeloyl-[acp] methyl ester + CO2 + Acyl-carrier protein (R10119, EC 2.3.1.179). Catalysed by 3-oxoacyl-[acyl-carrier-protein] synthase II: 131892828.
Uridine <=> alpha-D-Ribose 1-phosphate. Uridine + Orthophosphate <=> Uracil + alpha-D-Ribose 1-phosphate (R01876, EC 2.4.2.3). Catalysed by uridine phosphorylase: 131881909.
Riboflavin <=> FMN. ATP + Riboflavin <=> ADP + FMN (R00549, EC 2.7.1.26). Catalysed by riboflavin kinase: Rfk (131881640).
FMN <=> FAD. ATP + FMN <=> Diphosphate + FAD (R00161, EC 2.7.7.2). Catalysed by FAD synthetase: 131886398.
1-Phosphatidyl-D-myo-inositol <=> (GlcNAc)1 (Ino-P)1. UDP-N-acetyl-D-glucosamine + 1-Phosphatidyl-D-myo-inositol <=> UDP + G00143 (R05916, EC 2.4.1.198). Catalysed by phosphatidylinositol N-acetylglucosaminyltransferase subunit A: PIG-A (131878448); phosphatidylinositol N-acetylglucosaminyltransferase subunit C: PIG-C (131878621).
(GlcNAc)1 (Ino-P)1 <=> (GlcN)1 (Ino-P)1. G00143 + H2O <=> G00144 + Acetate (R05917, EC 3.5.1.89). Catalysed by N-acetylglucosaminylphosphatidylinositol deacetylase: PIG-L (131882148).
(GlcN)1 (Ino(acyl)-P)1 <=> (GlcN)1 (Ino(acyl)-P)1 (Man)1. Dolichyl phosphate D-mannose + G00145 <=> Dolichyl phosphate + G00146 (R05919, EC 2.4.1.-). Catalysed by GPI mannosyltransferase 1 subunit M: PIG-M (131892695); GPI mannosyltransferase 1 subunit X: PIG-X (131889211).
(GlcN)1 (Ino(acyl)-P)1 (Man)2 <=> (GlcN)1 (Ino(acyl)-P)1 (Man)2 (EtN)1 (P)1. G13128 + Phosphatidylethanolamine <=> G00148 + 1,2-Diacyl-sn-glycerol (R12351, EC 2.7.-.-). Catalysed by GPI ethanolamine phosphate transferase 1: 131877448.
(GlcN)1 (Ino(acyl)-P)1 (Man)2 (EtN)1 (P)1 <=> (GlcN)1 (Ino(acyl)-P)1 (Man)3 (EtN)1 (P)1. Dolichyl phosphate D-mannose + G00148 <=> Dolichyl phosphate + G00149 (R05922, EC 2.4.1.-). Catalysed by GPI mannosyltransferase 3: PIG-B (131885220).
(GlcN)1 (Ino(acyl)-P)1 (Man)3 (EtN)1 (P)1 <=> (GlcN)1 (Ino(acyl)-P)1 (Man)3 (EtN)2 (P)2. Phosphatidylethanolamine + G00149 <=> 1,2-Diacyl-sn-glycerol + G13044 (R08107, EC 2.7.-.-). Catalysed by GPI ethanolamine phosphate transferase 3 subunit O: PIG-O (131885511).
(GlcN)1 (Ino(acyl)-P)1 (Man)3 (EtN)2 (P)2 <=> (GlcN)1 (Ino(acyl)-P)1 (Man)3 (EtN)3 (P)3. Phosphatidylethanolamine + G13044 <=> 1,2-Diacyl-sn-glycerol + G13152 (R12702, EC 2.7.-.-). Catalysed by ethanolamine phosphate transferase 2 subunit G: PIG-G (131892340).
5-Methoxy-2-methyl-3-(all-trans-polyprenyl)benzene-1,4-diol <=> 3-Demethylubiquinol. 5-Methoxy-2-methyl-3-(all-trans-polyprenyl)benzene-1,4-diol + Reduced acceptor + Oxygen <=> 3-Demethylubiquinol + Acceptor + H2O (R12067, EC 1.14.99.60). Catalysed by 3-demethoxyubiquinol 3-hydroxylase: Coq7.
LL-2,6-Diaminoheptanedioate <=> meso-2,6-Diaminoheptanedioate (R02735, EC 5.1.1.7). Catalysed by diaminopimelate epimerase: 131887247.
meso-2,6-Diaminoheptanedioate <=> L-Lysine. meso-2,6-Diaminoheptanedioate <=> L-Lysine + CO2 (R00451, EC 4.1.1.20). Catalysed by diaminopimelate decarboxylase: 131887259.
L-Cystathionine <=> L-Homocysteine. L-Cystathionine + H2O <=> L-Homocysteine + Ammonia + Pyruvate (R01286, EC 4.4.1.13). Catalysed by kynurenine---oxoglutarate transaminase / cysteine-S-conjugate beta-lyase / glutamine---phenylpyruvate transaminase: Kyat (131887884).
L-Homocysteine <=> L-Methionine. 5-Methyltetrahydrofolate + L-Homocysteine <=> Tetrahydrofolate + L-Methionine (R00946, EC 2.1.1.13). Catalysed by 5-methyltetrahydrofolate--homocysteine methyltransferase: 131889995.
Cob(II)yrinate a,c diamide <=> Adenosyl cobyrinate a,c diamide. 2 ATP + 2 Cob(II)yrinate a,c diamide + [Reduced NADPH---hemoprotein reductase] <=> 2 Triphosphate + 2 Adenosyl cobyrinate a,c diamide + [Oxidized NADPH---hemoprotein reductase] (R12184, EC 2.5.1.17). Catalysed by cob(I)alamin adenosyltransferase: 131885817.
5-Carboxy-2-pentenoyl-CoA <=> (3S)-3-Hydroxyadipyl-CoA. 5-Carboxy-2-pentenoyl-CoA + H2O <=> (3S)-3-Hydroxyadipyl-CoA (R06942, EC 4.2.1.17). Catalysed by enoyl-CoA hydratase: Echs1; enoyl-CoA hydratase / long-chain 3-hydroxyacyl-CoA dehydrogenase: Mtpalpha.
(3S)-3-Hydroxyadipyl-CoA <=> 3-Oxoadipyl-CoA. (3S)-3-Hydroxyadipyl-CoA + NAD+ <=> 3-Oxoadipyl-CoA + NADH + H+ (R06941, EC 1.1.1.35). Catalysed by 3-hydroxyacyl-CoA dehydrogenase: 131884244.
(R)-4'-Phosphopantothenoyl-L-cysteine <=> Pantetheine 4'-phosphate. (R)-4'-Phosphopantothenoyl-L-cysteine <=> Pantetheine 4'-phosphate + CO2 (R03269, EC 4.1.1.36). Catalysed by phosphopantothenoylcysteine decarboxylase: Ppcdc (131886556).
Pantetheine 4'-phosphate <=> Dephospho-CoA. ATP + Pantetheine 4'-phosphate <=> Diphosphate + Dephospho-CoA (R03035, EC 2.7.7.3). Catalysed by phosphopantetheine adenylyltransferase / dephospho-CoA kinase: Ppat-Dpck (131882471).
7,8-Dihydroneopterin 3'-triphosphate <=> 6-Carboxy-5,6,7,8-tetrahydropterin. 7,8-Dihydroneopterin 3'-triphosphate + H2O <=> 6-Carboxy-5,6,7,8-tetrahydropterin + Acetaldehyde + Triphosphate (R09959, EC 4.1.2.50). Catalysed by 6-pyruvoyltetrahydropterin/6-carboxytetrahydropterin synthase: purple.
Acetate <=> Acetyl-CoA. ATP + Acetate + CoA <=> AMP + Diphosphate + Acetyl-CoA (R00235, EC 6.2.1.1). Catalysed by acetyl-CoA synthetase: AcCoAS (131878644), 131891000.
Pyridoxine phosphate <=> Pyridoxal phosphate. Pyridoxine phosphate + Oxygen <=> Hydrogen peroxide + Pyridoxal phosphate (R00278, EC 1.4.3.5). Catalysed by pyridoxamine 5'-phosphate oxidase: 131887491.
Thiamin monophosphate <=> Thiamine. Thiamin monophosphate + H2O <=> Thiamine + Orthophosphate (R02135, EC 3.1.3.1, 3.1.3.2). Catalysed by alkaline phosphatase: 131879170, 131882229; low molecular weight phosphotyrosine protein phosphatase: 131883395.
L-Tryptophan <=> Tryptamine. L-Tryptophan <=> Tryptamine + CO2 (R00685, EC 4.1.1.105, 4.1.1.28). Catalysed by aromatic-L-amino-acid/L-tryptophan decarboxylase: 131879235, 131890806.
17alpha-Hydroxyprogesterone <=> 5alpha-Pregnan-17alpha-ol-3,20-dione. 5alpha-Pregnan-17alpha-ol-3,20-dione + NADP+ <=> 17alpha-Hydroxyprogesterone + NADPH + H+ (R13215, EC 1.3.1.22). Catalysed by 3-oxo-5-alpha-steroid 4-dehydrogenase 1: 131889802.
2-trans,6-trans-Farnesal <=> Farnesoic acid. 2-trans,6-trans-Farnesal + NAD+ + H2O <=> Farnesoic acid + NADH + H+ (R08146, EC 1.2.1.3). Catalysed by aldehyde dehydrogenase (NAD+): Aldh, 131881446, 131882968.
Farnesoic acid <=> Methyl farnesoate. Farnesoic acid + S-Adenosyl-L-methionine <=> Methyl farnesoate + S-Adenosyl-L-homocysteine (R08147, EC 2.1.1.325). Catalysed by juvenile hormone-III synthase: jhamt (131887674).
Juvenile hormone III acid <=> Juvenile hormone III. Juvenile hormone III acid + S-Adenosyl-L-methionine <=> Juvenile hormone III + S-Adenosyl-L-homocysteine (R08151, EC 2.1.1.325). Catalysed by juvenile hormone-III synthase: jhamt.
L-Threonine <=> 2-Oxobutanoate. L-Threonine <=> 2-Oxobutanoate + Ammonia (R00996, EC 4.3.1.19). Catalysed by threonine dehydratase: 131886158; L-serine/L-threonine ammonia-lyase: 131891880.
N-Acetylneuraminate <=> CMP-N-acetylneuraminate. CTP + N-Acetylneuraminate <=> Diphosphate + CMP-N-acetylneuraminate (R01117, EC 2.7.7.43). Catalysed by N-acylneuraminate/3-deoxy-D-glycero-D-galacto-nononate cytidylyltransferase: Csas (131890452).
L-Tyrosine <=> Tyramine. L-Tyrosine <=> Tyramine + CO2 (R00736, EC 4.1.1.28). Catalysed by aromatic-L-amino-acid/L-tryptophan decarboxylase: 131879235, 131890806.
Ammonia <=> L-Glutamine. ATP + L-Glutamate + Ammonia <=> ADP + Orthophosphate + L-Glutamine (R00253, EC 6.3.1.2). Catalysed by glutamine synthetase: Gs2 (131888336).
(2R)-3-Sulfolactate <=> 3-Sulfopyruvate. (2R)-3-Sulfolactate + NAD+ <=> 3-Sulfopyruvate + NADH + H+ (R07136, EC 1.1.1.37). Catalysed by malate dehydrogenase: Mdh2.
L-Aspartate <=> beta-Alanine. L-Aspartate <=> beta-Alanine + CO2 (R00489, EC 4.1.1.11, 4.1.1.15). Catalysed by glutamate decarboxylase: Gad1; sulfinoalanine decarboxylase / aspartate 1-decarboxylase: 131877242, 131882931.
Pantothenate <=> D-4'-Phosphopantothenate. ATP + Pantothenate <=> ADP + D-4'-Phosphopantothenate (R03018, EC 2.7.1.33). Catalysed by type II pantothenate kinase: fbl (131884011).
Dephospho-CoA <=> CoA. ATP + Dephospho-CoA <=> ADP + CoA (R00130, EC 2.7.1.24). Catalysed by phosphopantetheine adenylyltransferase / dephospho-CoA kinase: Ppat-Dpck.
(GalNAc)2 (GlcA)1 (LIdoA)1 (S)2 <=> (GalNAc)2 (GlcA)1 (S)2. G13042 + H2O <=> G12336 + L-Iduronic acid (R07822, EC 3.2.1.76). Catalysed by L-iduronidase: 131884433.
(GalNAc)2 (GlcA)1 (S)2 <=> (GalNAc)2 (GlcA)1 (S)1. G12336 + H2O <=> G13043 + Sulfate (R07823, EC 3.1.6.12). Catalysed by arylsulfatase B: 131891188.
Acetoacetate <=> (R)-3-Hydroxybutanoate. (R)-3-Hydroxybutanoate + NAD+ <=> Acetoacetate + NADH + H+ (R01361, EC 1.1.1.30). Catalysed by 3-hydroxybutyrate dehydrogenase: 131888042.
Sarcosine <=> Glycine. Sarcosine + H2O + Oxygen <=> Glycine + Formaldehyde + Hydrogen peroxide (R00610, EC 1.5.3.1). Catalysed by sarcosine oxidase / L-pipecolate oxidase: 131879741.
L-Serine <=> Pyruvate. L-Serine <=> Pyruvate + Ammonia (R00220, EC 4.3.1.17, 4.3.1.19). Catalysed by threonine dehydratase: 131886158; L-serine/L-threonine ammonia-lyase: 131891880.
Spermine <=> 3-Aminopropanal. Spermine + Oxygen + H2O <=> Spermidine + 3-Aminopropanal + Hydrogen peroxide (R09076, EC 1.5.3.16). Catalysed by spermine oxidase: 131879533.
3-Aminopropanal <=> beta-Alanine. 3-Aminopropanal + NAD+ + H2O <=> beta-Alanine + NADH + H+ (R00904, EC 1.2.1.3, 1.2.1.5). Catalysed by aldehyde dehydrogenase (NAD+): Aldh, 131881446, 131882968; aldehyde dehydrogenase (NAD(P)+): 131880584, 131881826; aldehyde dehydrogenase family 9 member A1: 131890186; aldehyde dehydrogenase family 7 member A1: Aldh7A1.
Caffeine <=> 1,7-Dimethylxanthine. Caffeine + NADPH + Oxygen + H+ <=> 1,7-Dimethylxanthine + NADP+ + Formaldehyde + H2O (R07939, EC 1.14.14.1). Catalysed by cytochrome P450 family 1 subfamily A2: 131883248.
S-(Hercyn-2-yl)-L-cysteine S-oxide <=> Ergothioneine. S-(Hercyn-2-yl)-L-cysteine S-oxide + Reduced acceptor <=> Ergothioneine + Pyruvate + Ammonia + Acceptor (R11023, EC 4.4.1.36). Catalysed by hercynylcysteine S-oxide lyase: 131885552.
Androstenedione <=> Testosterone. Testosterone + NAD+ <=> Androstenedione + NADH + H+ (R01836, EC 1.1.1.239). Catalysed by 17beta-estradiol 17-dehydrogenase / 3alpha(17beta)-hydroxysteroid dehydrogenase (NAD+) / 3-oxoacyl-[acyl-carrier protein] reductase alpha subunit: 131876925.
Testosterone <=> Dihydrotestosterone. Dihydrotestosterone + NADP+ <=> Testosterone + NADPH + H+ (R02497, EC 1.3.1.22). Catalysed by 3-oxo-5-alpha-steroid 4-dehydrogenase 1: 131889802; 3-oxo-5-alpha-steroid 4-dehydrogenase 3 / polyprenol reductase: 131890488.
S-Adenosyl-L-homocysteine <=> L-Homocysteine. S-Adenosyl-L-homocysteine + H2O <=> Adenosine + L-Homocysteine (R00192, EC 3.13.2.1). Catalysed by adenosylhomocysteinase: Ahcy (131877624).
Glycerone <=> Glycerone phosphate. ATP + Glycerone <=> ADP + Glycerone phosphate (R01011, EC 2.7.1.29). Catalysed by triose/dihydroxyacetone kinase / FAD-AMP lyase (cyclizing): 131893177.
Creatine <=> Phosphocreatine. ATP + Creatine <=> ADP + Phosphocreatine (R01881, EC 2.7.3.2). Catalysed by creatine kinase: 131884197.
(S)-Malate <=> Pyruvate + CO2. (S)-Malate + NADP+ <=> Pyruvate + CO2 + NADPH + H+ (R00216, EC 1.1.1.40). Catalysed by malate dehydrogenase (oxaloacetate-decarboxylating)(NADP+): 131878556.
Sulfate <=> Adenylyl sulfate. ATP + Sulfate <=> Diphosphate + Adenylyl sulfate (R00529, EC 2.7.7.4). Catalysed by 3'-phosphoadenosine 5'-phosphosulfate synthase: 131889416, Papss (131891622).
Adenylyl sulfate <=> 3'-Phosphoadenylyl sulfate. ATP + Adenylyl sulfate <=> ADP + 3'-Phosphoadenylyl sulfate (R00509, EC 2.7.1.25). Catalysed by adenylylsulfate kinase: 131891688; 3'-phosphoadenosine 5'-phosphosulfate synthase: 131889416, Papss.
2,5-Dioxopentanoate <=> 2-Oxoglutarate. 2,5-Dioxopentanoate + NADP+ + H2O <=> 2-Oxoglutarate + NADPH + H+ (R00264, EC 1.2.1.3). Catalysed by aldehyde dehydrogenase (NAD+): Aldh, 131881446, 131882968.
L-Ornithine <=> L-Glutamate 5-semialdehyde. L-Ornithine + 2-Oxoglutarate <=> L-Glutamate 5-semialdehyde + L-Glutamate (R00667, EC 2.6.1.13). Catalysed by ornithine--oxo-acid transaminase: Oat (131886260).
Phenylpyruvate <=> L-Phenylalanine. L-Phenylalanine + 2-Oxoglutarate <=> Phenylpyruvate + L-Glutamate (R00694, EC 2.6.1.1, 2.6.1.5). Catalysed by tyrosine aminotransferase: Tat; aspartate aminotransferase, cytoplasmic: 131881047, Got1, 131889732; aspartate aminotransferase, mitochondrial: Got2.
alpha-D-Glucose 6-phosphate <=> D-Glucose 1-phosphate. D-Glucose 1-phosphate <=> alpha-D-Glucose 6-phosphate (R00959, EC 5.4.2.2). Catalysed by phosphoglucomutase: Pgm1; phosphoglucomutase / phosphopentomutase: Pgm2a (131888156).
3-Deoxy-D-glycero-D-galacto-non-2-ulopyranosonate <=> CMP-3-deoxy-D-glycero-D-galacto-non-2-ulopyranosonate. CTP + 3-Deoxy-D-glycero-D-galacto-non-2-ulopyranosonate <=> Diphosphate + CMP-3-deoxy-D-glycero-D-galacto-non-2-ulopyranosonate (R11441, EC 2.7.7.92). Catalysed by N-acylneuraminate/3-deoxy-D-glycero-D-galacto-nononate cytidylyltransferase: Csas.
